Transport, Inner Membrane in an organism or community that the file does not name
Subsystem of bin23.fa_assembly.RAST.mdl (vicru93/Community-scale-metabolic-modelling-in-AD), a genome-scale metabolic model of an organism or community that the file does not name. It holds 20 reactions and 54 genes.
The model file names no subsystems; reactions are grouped by the subsystem or pathway that their identifiers have in BiGG, VMH, KEGG or MetaCyc, so a group may be only a fragment of its pathway.

- H2O [cytosol] + ATP [cytosol] + Xylose [extracellular space] -> ADP [cytosol] + Phosphate [cytosol] + H+ [cytosol] + Xylose [cytosol]. D-xylose transport via ABC system, encoded by bin23.fa_assembly.RAST.CDS.1904_mRNA and bin23.fa_assembly.RAST.CDS.1904.
- Phosphoenolpyruvate [cytosol] + GLUM [extracellular space] <-> Pyruvate [cytosol] + D-Glucosamine phosphate [cytosol]. D-glucosamine transport via PEP:Pyr PTS, encoded by bin23.fa_assembly.RAST.CDS.2561_mRNA and bin23.fa_assembly.RAST.CDS.2561.
- Phosphoenolpyruvate [cytosol] + D-Fructose [extracellular space] <-> Pyruvate [cytosol] + D-fructose-1-phosphate [cytosol]. D-fructose transport via PEP:Pyr PTS, encoded by bin23.fa_assembly.RAST.CDS.2561_mRNA and bin23.fa_assembly.RAST.CDS.2561.
- Phosphoenolpyruvate [cytosol] + D-Mannitol [extracellular space] <-> Pyruvate [cytosol] + D-mannitol-1-phosphate [cytosol]. mannitol transport via PEP:Pyr PTS, encoded by bin23.fa_assembly.RAST.CDS.2561_mRNA and bin23.fa_assembly.RAST.CDS.2561.
- Phosphoenolpyruvate [cytosol] + Sucrose [extracellular space] <-> Pyruvate [cytosol] + 6-Phosphosucrose [cytosol]. sucrose transport via PEP:Pyr PTS, encoded by bin23.fa_assembly.RAST.CDS.2561_mRNA and bin23.fa_assembly.RAST.CDS.2561.
- Phosphoenolpyruvate [cytosol] + Dulcose [extracellular space] <-> Pyruvate [cytosol] + Galactitol 1-phosphate [cytosol]. Galactitol transport via PEP:Pyr PTS, encoded by bin23.fa_assembly.RAST.CDS.2561_mRNA and bin23.fa_assembly.RAST.CDS.2561.
- Phosphoenolpyruvate [cytosol] + Ursin [extracellular space] <-> Pyruvate [cytosol] + Arbutin-6P [cytosol]. arbutin transport via PEP:Pyr PTS, encoded by bin23.fa_assembly.RAST.CDS.2561_mRNA and bin23.fa_assembly.RAST.CDS.2561.
- Phosphoenolpyruvate [cytosol] + TRHL [extracellular space] <-> Pyruvate [cytosol] + Trehalose 6-phosphate [cytosol]. trehalose transport via PEP:Pyr PTS, encoded by bin23.fa_assembly.RAST.CDS.2561_mRNA and bin23.fa_assembly.RAST.CDS.2561.
- H2O [cytosol] + ATP [cytosol] + Cys-Gly [extracellular space] -> ADP [cytosol] + Phosphate [cytosol] + H+ [cytosol] + Cys-Gly [cytosol]. oligopeptide-transporting ATPase (EC 3.6.3.23), encoded by bin23.fa_assembly.RAST.CDS.2972 and bin23.fa_assembly.RAST.CDS.2972_mRNA.
- H2O [cytosol] + ATP [cytosol] + L-Methionine [extracellular space] -> ADP [cytosol] + Phosphate [cytosol] + L-Methionine [cytosol] + H+ [cytosol]. nonpolar-amino-acid-transporting ATPase (EC 3.6.3.22), encoded by bin23.fa_assembly.RAST.CDS.147_mRNA and bin23.fa_assembly.RAST.CDS.149 and bin23.fa_assembly.RAST.CDS.148_mRNA and bin23.fa_assembly.RAST.CDS.148 and bin23.fa_assembly.RAST.CDS.147.
- H2O [cytosol] + ATP [cytosol] + Spermidine [extracellular space] -> ADP [cytosol] + Phosphate [cytosol] + H+ [cytosol] + Spermidine [cytosol]. spermidine transport via ABC system (EC 3.6.3.31), encoded by bin23.fa_assembly.RAST.CDS.663 and bin23.fa_assembly.RAST.CDS.663_mRNA and bin23.fa_assembly.RAST.CDS.664_mRNA and bin23.fa_assembly.RAST.CDS.662 and bin23.fa_assembly.RAST.CDS.665_mRNA and bin23.fa_assembly.RAST.CDS.662_mRNA and bin23.fa_assembly.RAST.CDS.664 and bin23.fa_assembly.RAST.CDS.665.
- H2O [cytosol] + ATP [cytosol] + Amylotriose [extracellular space] -> ADP [cytosol] + Phosphate [cytosol] + H+ [cytosol] + Amylotriose [cytosol]. ATP phosphohydrolase (disaccharide-importing) (EC 3.6.3.18), encoded by bin23.fa_assembly.RAST.CDS.2015 and bin23.fa_assembly.RAST.CDS.2515_mRNA and bin23.fa_assembly.RAST.CDS.2515 and bin23.fa_assembly.RAST.CDS.1114_mRNA and bin23.fa_assembly.RAST.CDS.1114 and bin23.fa_assembly.RAST.CDS.2015_mRNA.
- D-Glucose [extracellular space] + Phosphoenolpyruvate [cytosol] -> Pyruvate [cytosol] + D-glucose-6-phosphate [cytosol]. D-glucose transport via PEP:Pyr PTS, encoded by bin23.fa_assembly.RAST.CDS.2561_mRNA and bin23.fa_assembly.RAST.CDS.2561 and bin23.fa_assembly.RAST.CDS.420_mRNA and bin23.fa_assembly.RAST.CDS.420.
- H2O [cytosol] + ATP [cytosol] + L-Valine [extracellular space] -> ADP [cytosol] + Phosphate [cytosol] + H+ [cytosol] + L-Valine [cytosol]. nonpolar-amino-acid-transporting ATPase (EC 3.6.3.22), encoded by bin23.fa_assembly.RAST.CDS.185 and bin23.fa_assembly.RAST.CDS.184 and bin23.fa_assembly.RAST.CDS.1939 and bin23.fa_assembly.RAST.CDS.1936 and bin23.fa_assembly.RAST.CDS.2513 and bin23.fa_assembly.RAST.CDS.185_mRNA and bin23.fa_assembly.RAST.CDS.1940 and bin23.fa_assembly.RAST.CDS.2634 and bin23.fa_assembly.RAST.CDS.184_mRNA and bin23.fa_assembly.RAST.CDS.2513_mRNA and bin23.fa_assembly.RAST.CDS.1705_mRNA and bin23.fa_assembly.RAST.CDS.182_mRNA and bin23.fa_assembly.RAST.CDS.183_mRNA and bin23.fa_assembly.RAST.CDS.183 and bin23.fa_assembly.RAST.CDS.1939_mRNA and bin23.fa_assembly.RAST.CDS.1705 and bin23.fa_assembly.RAST.CDS.1937 and bin23.fa_assembly.RAST.CDS.1938_mRNA and bin23.fa_assembly.RAST.CDS.1936_mRNA and bin23.fa_assembly.RAST.CDS.2512 and bin23.fa_assembly.RAST.CDS.2512_mRNA and bin23.fa_assembly.RAST.CDS.1937_mRNA and bin23.fa_assembly.RAST.CDS.1940_mRNA and bin23.fa_assembly.RAST.CDS.2634_mRNA and bin23.fa_assembly.RAST.CDS.182 and bin23.fa_assembly.RAST.CDS.1938.
- H2O [cytosol] + ATP [cytosol] + Maltohexaose [extracellular space] -> ADP [cytosol] + Phosphate [cytosol] + H+ [cytosol] + Maltohexaose [cytosol]. maltohexaose transport via ABC system (periplasm), encoded by bin23.fa_assembly.RAST.CDS.2015 and bin23.fa_assembly.RAST.CDS.2515_mRNA and bin23.fa_assembly.RAST.CDS.2515 and bin23.fa_assembly.RAST.CDS.1114_mRNA and bin23.fa_assembly.RAST.CDS.1114 and bin23.fa_assembly.RAST.CDS.2015_mRNA.
- Propionate [extracellular space] + Na+ [extracellular space] <-> Propionate [cytosol] + Na+ [cytosol]. Na+/Propionate symporter (periplasm), encoded by bin23.fa_assembly.RAST.CDS.705.
- Acetate [extracellular space] + H+ [extracellular space] <-> Acetate [cytosol] + H+ [cytosol]. acetate reversible transport via proton symport (EC 2.A.1.13.-), no gene assigned.
- Acetaldehyde [cytosol] <-> Acetaldehyde [extracellular space]. acetaldehyde transport via diffusion (extracellular to periplasm), no gene assigned.
- H2 [cytosol] <-> H2 [extracellular space]. hydrogen transport via diffusion (extracellular to periplasm), no gene assigned.
- 2-Oxoglutarate [extracellular space] + H+ [extracellular space] -> 2-Oxoglutarate [cytosol] + H+ [cytosol]. Transport of a-ketoglutarate, extracellular (EC 2.A.1.6.-), no gene assigned.

Genes: bin23.fa_assembly.RAST.CDS.1904_mRNA, bin23.fa_assembly.RAST.CDS.1904, bin23.fa_assembly.RAST.CDS.2561_mRNA, bin23.fa_assembly.RAST.CDS.2561, bin23.fa_assembly.RAST.CDS.2972, bin23.fa_assembly.RAST.CDS.2972_mRNA, bin23.fa_assembly.RAST.CDS.147_mRNA, bin23.fa_assembly.RAST.CDS.149, bin23.fa_assembly.RAST.CDS.148_mRNA, bin23.fa_assembly.RAST.CDS.148, bin23.fa_assembly.RAST.CDS.147, bin23.fa_assembly.RAST.CDS.663, bin23.fa_assembly.RAST.CDS.663_mRNA, bin23.fa_assembly.RAST.CDS.664_mRNA, bin23.fa_assembly.RAST.CDS.662, bin23.fa_assembly.RAST.CDS.665_mRNA, bin23.fa_assembly.RAST.CDS.662_mRNA, bin23.fa_assembly.RAST.CDS.664, bin23.fa_assembly.RAST.CDS.665, bin23.fa_assembly.RAST.CDS.2015, bin23.fa_assembly.RAST.CDS.2515_mRNA, bin23.fa_assembly.RAST.CDS.2515, bin23.fa_assembly.RAST.CDS.1114_mRNA, bin23.fa_assembly.RAST.CDS.1114, bin23.fa_assembly.RAST.CDS.2015_mRNA, bin23.fa_assembly.RAST.CDS.420_mRNA, bin23.fa_assembly.RAST.CDS.420, bin23.fa_assembly.RAST.CDS.185, bin23.fa_assembly.RAST.CDS.184, bin23.fa_assembly.RAST.CDS.1939, bin23.fa_assembly.RAST.CDS.1936, bin23.fa_assembly.RAST.CDS.2513, bin23.fa_assembly.RAST.CDS.185_mRNA, bin23.fa_assembly.RAST.CDS.1940, bin23.fa_assembly.RAST.CDS.2634, bin23.fa_assembly.RAST.CDS.184_mRNA, bin23.fa_assembly.RAST.CDS.2513_mRNA, bin23.fa_assembly.RAST.CDS.1705_mRNA, bin23.fa_assembly.RAST.CDS.182_mRNA, bin23.fa_assembly.RAST.CDS.183_mRNA, bin23.fa_assembly.RAST.CDS.183, bin23.fa_assembly.RAST.CDS.1939_mRNA, bin23.fa_assembly.RAST.CDS.1705, bin23.fa_assembly.RAST.CDS.1937, bin23.fa_assembly.RAST.CDS.1938_mRNA, bin23.fa_assembly.RAST.CDS.1936_mRNA, bin23.fa_assembly.RAST.CDS.2512, bin23.fa_assembly.RAST.CDS.2512_mRNA, bin23.fa_assembly.RAST.CDS.1937_mRNA, bin23.fa_assembly.RAST.CDS.1940_mRNA, bin23.fa_assembly.RAST.CDS.2634_mRNA, bin23.fa_assembly.RAST.CDS.182, bin23.fa_assembly.RAST.CDS.1938, bin23.fa_assembly.RAST.CDS.705